O-glycan degradation in Bacillus atrophaeus Detrick 1
Subsystem of AGORA2 Bacillus atrophaeus Detrick 1, a genome-scale metabolic model of Bacillus atrophaeus Detrick 1, version 2.01. It holds 5 reactions and 2 genes.

- CMP-N-acetyl-beta-neuraminate(2-) + ganglioside GM1 <=> CMP + GD1b + H+ in the cytosol. GD1b synthase, encoded by BATRDET1_RS11670.
- N-Acetyl-D-galactosaminyl-1,4-beta-N-acetylneuraminyl-2,3-alpha-D- galactosyl-1,4-beta-D-glucosylceramide + CMP-N-acetyl-beta-neuraminate(2-) <=> CMP + GD2 + H+ in the cytosol. GD2 synthase, encoded by BATRDET1_RS11670.
- CMP-N-acetyl-beta-neuraminate(2-) + GT1a <=> CMP + GQ1 + H+ in the cytosol. GQ1 synthase, encoded by BATRDET1_RS11670.
- CMP-N-acetyl-beta-neuraminate(2-) + N-acetylneuraminosyl-D-galactosyl-N-acetyl-D-galactosaminyl-(N-acetylneuraminosyl)-D-galactosyl-D-glucosylceramide dianion <=> CMP + GT1b + H+ in the cytosol. GT1b synthase, encoded by BATRDET1_RS11670.
- GT1b + H2O => N-acetylneuraminate + GD1b in the cytosol. Sialidase, Cytosol (Neu2), encoded by BATRDET1_RS01720. MetaNetX MNXR85310.

Genes: BATRDET1_RS11670, BATRDET1_RS01720